A KEGG organism pathway
Organism: Lentibacillus amyloliquefaciens (Prokaryotes > Bacteria > Bacilli > Lentibacillus) (part 1 of 7)
Projected from a reference pathway through KEGG orthologs, so not all of it need apply to this organism.

[Reaction sequence 1]
Step 1: Acetyl-[acyl-carrier protein] + Malonyl-[acyl-carrier protein] <=> Acetoacetyl-[acp]. Acetyl-[acyl-carrier protein] + Malonyl-[acyl-carrier protein] <=> Acetoacetyl-[acp] + CO2 + Acyl-carrier protein (R04355, EC 2.3.1.179). Catalysed by 3-oxoacyl-[acyl-carrier-protein] synthase II: AOX59_08495.
Step 2: Acetoacetyl-[acp] <=> (3R)-3-Hydroxybutanoyl-[acyl-carrier protein]. (3R)-3-Hydroxybutanoyl-[acyl-carrier protein] + NADP+ <=> Acetoacetyl-[acp] + NADPH + H+ (R04533, EC 1.1.1.100). Catalysed by 3-oxoacyl-[acyl-carrier protein] reductase: AOX59_01760, AOX59_02515, fabG (AOX59_02545), AOX59_02655, AOX59_06900, AOX59_12005, AOX59_17310, AOX59_18535.
Step 3: (3R)-3-Hydroxybutanoyl-[acyl-carrier protein] <=> But-2-enoyl-[acyl-carrier protein]. (3R)-3-Hydroxybutanoyl-[acyl-carrier protein] <=> But-2-enoyl-[acyl-carrier protein] + H2O (R04428, EC 4.2.1.59). Catalysed by 3-hydroxyacyl-[acyl-carrier-protein] dehydratase: AOX59_15815.
Step 4: But-2-enoyl-[acyl-carrier protein] <=> Butyryl-[acp]. Butyryl-[acp] + NAD+ <=> But-2-enoyl-[acyl-carrier protein] + NADH + H+ (R04429, EC 1.3.1.9). Catalysed by enoyl-[acyl-carrier protein] reductase I: AOX59_18075. Alternatively: Butyryl-[acp] + NADP+ <=> But-2-enoyl-[acyl-carrier protein] + NADPH + H+ (R04430, EC 1.3.1.10). Catalysed by enoyl-[acyl-carrier protein] reductase I: AOX59_18075.
Step 5: Butyryl-[acp] + Malonyl-[acyl-carrier protein] <=> 3-Oxohexanoyl-[acp]. Butyryl-[acp] + Malonyl-[acyl-carrier protein] <=> 3-Oxohexanoyl-[acp] + CO2 + Acyl-carrier protein (R04952, EC 2.3.1.179). Catalysed by 3-oxoacyl-[acyl-carrier-protein] synthase II: AOX59_08495.
Step 6: 3-Oxohexanoyl-[acp] <=> (3R)-3-Hydroxyhexanoyl-[acyl-carrier protein]. (3R)-3-Hydroxyhexanoyl-[acyl-carrier protein] + NADP+ <=> 3-Oxohexanoyl-[acp] + NADPH + H+ (R04953, EC 1.1.1.100). Catalysed by 3-oxoacyl-[acyl-carrier protein] reductase: AOX59_01760, AOX59_02515, fabG, AOX59_02655, AOX59_06900, AOX59_12005, AOX59_17310, AOX59_18535.
Step 7: (3R)-3-Hydroxyhexanoyl-[acyl-carrier protein] <=> trans-Hex-2-enoyl-[acp]. (3R)-3-Hydroxyhexanoyl-[acyl-carrier protein] <=> trans-Hex-2-enoyl-[acp] + H2O (R04954, EC 4.2.1.59). Catalysed by 3-hydroxyacyl-[acyl-carrier-protein] dehydratase: AOX59_15815.
Step 8: trans-Hex-2-enoyl-[acp] <=> Hexanoyl-[acp]. Hexanoyl-[acp] + NAD+ <=> trans-Hex-2-enoyl-[acp] + NADH + H+ (R04955, EC 1.3.1.9). Catalysed by enoyl-[acyl-carrier protein] reductase I: AOX59_18075. Alternatively: Hexanoyl-[acp] + NADP+ <=> trans-Hex-2-enoyl-[acp] + NADPH + H+ (R04956, EC 1.3.1.10). Catalysed by enoyl-[acyl-carrier protein] reductase I: AOX59_18075.
Step 9: Hexanoyl-[acp] + Malonyl-[acyl-carrier protein] <=> 3-Oxooctanoyl-[acp]. Hexanoyl-[acp] + Malonyl-[acyl-carrier protein] <=> 3-Oxooctanoyl-[acp] + CO2 + Acyl-carrier protein (R04957, EC 2.3.1.179). Catalysed by 3-oxoacyl-[acyl-carrier-protein] synthase II: AOX59_08495.
Step 10: 3-Oxooctanoyl-[acp] <=> (3R)-3-Hydroxyoctanoyl-[acyl-carrier protein]. (3R)-3-Hydroxyoctanoyl-[acyl-carrier protein] + NADP+ <=> 3-Oxooctanoyl-[acp] + NADPH + H+ (R04536, EC 1.1.1.100). Catalysed by 3-oxoacyl-[acyl-carrier protein] reductase: AOX59_01760, AOX59_02515, fabG, AOX59_02655, AOX59_06900, AOX59_12005, AOX59_17310, AOX59_18535.
Step 11: (3R)-3-Hydroxyoctanoyl-[acyl-carrier protein] <=> trans-Oct-2-enoyl-[acp]. (3R)-3-Hydroxyoctanoyl-[acyl-carrier protein] <=> trans-Oct-2-enoyl-[acp] + H2O (R04537, EC 4.2.1.59). Catalysed by 3-hydroxyacyl-[acyl-carrier-protein] dehydratase: AOX59_15815.
Step 12: trans-Oct-2-enoyl-[acp] <=> Octanoyl-[acp]. Octanoyl-[acp] + NAD+ <=> trans-Oct-2-enoyl-[acp] + NADH + H+ (R04958, EC 1.3.1.9). Catalysed by enoyl-[acyl-carrier protein] reductase I: AOX59_18075. Alternatively: Octanoyl-[acp] + NADP+ <=> trans-Oct-2-enoyl-[acp] + NADPH + H+ (R04959, EC 1.3.1.10). Catalysed by enoyl-[acyl-carrier protein] reductase I: AOX59_18075.
Step 13: Octanoyl-[acp] + Malonyl-[acyl-carrier protein] <=> 3-Oxodecanoyl-[acp]. Octanoyl-[acp] + Malonyl-[acyl-carrier protein] <=> 3-Oxodecanoyl-[acp] + CO2 + Acyl-carrier protein (R04960, EC 2.3.1.179). Catalysed by 3-oxoacyl-[acyl-carrier-protein] synthase II: AOX59_08495.
Step 14: 3-Oxodecanoyl-[acp] <=> (3R)-3-Hydroxydecanoyl-[acyl-carrier protein]. (3R)-3-Hydroxydecanoyl-[acyl-carrier protein] + NADP+ <=> 3-Oxodecanoyl-[acp] + NADPH (R04534, EC 1.1.1.100). Catalysed by 3-oxoacyl-[acyl-carrier protein] reductase: AOX59_01760, AOX59_02515, fabG, AOX59_02655, AOX59_06900, AOX59_12005, AOX59_17310, AOX59_18535.
Step 15: (3R)-3-Hydroxydecanoyl-[acyl-carrier protein] <=> trans-Dec-2-enoyl-[acp]. (3R)-3-Hydroxydecanoyl-[acyl-carrier protein] <=> trans-Dec-2-enoyl-[acp] + H2O (R04535, EC 4.2.1.59). Catalysed by 3-hydroxyacyl-[acyl-carrier-protein] dehydratase: AOX59_15815.
Step 16: trans-Dec-2-enoyl-[acp] <=> Decanoyl-[acp]. Decanoyl-[acp] + NAD+ <=> trans-Dec-2-enoyl-[acp] + NADH + H+ (R04961, EC 1.3.1.9). Catalysed by enoyl-[acyl-carrier protein] reductase I: AOX59_18075. Alternatively: Decanoyl-[acp] + NADP+ <=> trans-Dec-2-enoyl-[acp] + NADPH + H+ (R04962, EC 1.3.1.10). Catalysed by enoyl-[acyl-carrier protein] reductase I: AOX59_18075.
Step 17: Decanoyl-[acp] + Malonyl-[acyl-carrier protein] <=> 3-Oxododecanoyl-[acp]. Decanoyl-[acp] + Malonyl-[acyl-carrier protein] <=> 3-Oxododecanoyl-[acp] + CO2 + Acyl-carrier protein (R04963, EC 2.3.1.179). Catalysed by 3-oxoacyl-[acyl-carrier-protein] synthase II: AOX59_08495.
Step 18: 3-Oxododecanoyl-[acp] <=> (3R)-3-Hydroxydodecanoyl-[acyl-carrier protein]. (3R)-3-Hydroxydodecanoyl-[acyl-carrier protein] + NADP+ <=> 3-Oxododecanoyl-[acp] + NADPH + H+ (R04964, EC 1.1.1.100). Catalysed by 3-oxoacyl-[acyl-carrier protein] reductase: AOX59_01760, AOX59_02515, fabG, AOX59_02655, AOX59_06900, AOX59_12005, AOX59_17310, AOX59_18535.
Step 19: (3R)-3-Hydroxydodecanoyl-[acyl-carrier protein] <=> trans-Dodec-2-enoyl-[acp]. (3R)-3-Hydroxydodecanoyl-[acyl-carrier protein] <=> trans-Dodec-2-enoyl-[acp] + H2O (R04965, EC 4.2.1.59). Catalysed by 3-hydroxyacyl-[acyl-carrier-protein] dehydratase: AOX59_15815.
Step 20: trans-Dodec-2-enoyl-[acp] <=> Dodecanoyl-[acyl-carrier protein]. Dodecanoyl-[acyl-carrier protein] + NAD+ <=> trans-Dodec-2-enoyl-[acp] + NADH + H+ (R04724, EC 1.3.1.9). Catalysed by enoyl-[acyl-carrier protein] reductase I: AOX59_18075. Alternatively: Dodecanoyl-[acyl-carrier protein] + NADP+ <=> trans-Dodec-2-enoyl-[acp] + NADPH + H+ (R04725, EC 1.3.1.10). Catalysed by enoyl-[acyl-carrier protein] reductase I: AOX59_18075.
Step 21: Dodecanoyl-[acyl-carrier protein] + Malonyl-[acyl-carrier protein] <=> 3-Oxotetradecanoyl-[acp]. Dodecanoyl-[acyl-carrier protein] + Malonyl-[acyl-carrier protein] <=> 3-Oxotetradecanoyl-[acp] + CO2 + Acyl-carrier protein (R04726, EC 2.3.1.179). Catalysed by 3-oxoacyl-[acyl-carrier-protein] synthase II: AOX59_08495.
Step 22: 3-Oxotetradecanoyl-[acp] <=> (3R)-3-Hydroxytetradecanoyl-[acyl-carrier protein]. (3R)-3-Hydroxytetradecanoyl-[acyl-carrier protein] + NADP+ <=> 3-Oxotetradecanoyl-[acp] + NADPH + H+ (R04566, EC 1.1.1.100). Catalysed by 3-oxoacyl-[acyl-carrier protein] reductase: AOX59_01760, AOX59_02515, fabG, AOX59_02655, AOX59_06900, AOX59_12005, AOX59_17310, AOX59_18535.
Step 23: (3R)-3-Hydroxytetradecanoyl-[acyl-carrier protein] <=> trans-Tetradec-2-enoyl-[acp]. (3R)-3-Hydroxytetradecanoyl-[acyl-carrier protein] <=> trans-Tetradec-2-enoyl-[acp] + H2O (R04568, EC 4.2.1.59). Catalysed by 3-hydroxyacyl-[acyl-carrier-protein] dehydratase: AOX59_15815.
Step 24: trans-Tetradec-2-enoyl-[acp] <=> Tetradecanoyl-[acp]. Tetradecanoyl-[acp] + NAD+ <=> trans-Tetradec-2-enoyl-[acp] + NADH + H+ (R04966, EC 1.3.1.9). Catalysed by enoyl-[acyl-carrier protein] reductase I: AOX59_18075. Alternatively: Tetradecanoyl-[acp] + NADP+ <=> trans-Tetradec-2-enoyl-[acp] + NADPH + H+ (R04967, EC 1.3.1.10). Catalysed by enoyl-[acyl-carrier protein] reductase I: AOX59_18075.
Step 25: Tetradecanoyl-[acp] + Malonyl-[acyl-carrier protein] <=> 3-Oxohexadecanoyl-[acp]. Tetradecanoyl-[acp] + Malonyl-[acyl-carrier protein] <=> 3-Oxohexadecanoyl-[acp] + CO2 + Acyl-carrier protein (R04968, EC 2.3.1.179). Catalysed by 3-oxoacyl-[acyl-carrier-protein] synthase II: AOX59_08495.
Step 26: 3-Oxohexadecanoyl-[acp] <=> (3R)-3-Hydroxypalmitoyl-[acyl-carrier protein]. (3R)-3-Hydroxypalmitoyl-[acyl-carrier protein] + NADP+ <=> 3-Oxohexadecanoyl-[acp] + NADPH + H+ (R04543, EC 1.1.1.100). Catalysed by 3-oxoacyl-[acyl-carrier protein] reductase: AOX59_01760, AOX59_02515, fabG, AOX59_02655, AOX59_06900, AOX59_12005, AOX59_17310, AOX59_18535.
Step 27: (3R)-3-Hydroxypalmitoyl-[acyl-carrier protein] <=> trans-Hexadec-2-enoyl-[acp]. (3R)-3-Hydroxypalmitoyl-[acyl-carrier protein] <=> trans-Hexadec-2-enoyl-[acp] + H2O (R04544, EC 4.2.1.59). Catalysed by 3-hydroxyacyl-[acyl-carrier-protein] dehydratase: AOX59_15815.
Step 28: trans-Hexadec-2-enoyl-[acp] <=> Hexadecanoyl-[acp]. Hexadecanoyl-[acp] + NAD+ <=> trans-Hexadec-2-enoyl-[acp] + NADH + H+ (R04969, EC 1.3.1.9). Catalysed by enoyl-[acyl-carrier protein] reductase I: AOX59_18075. Alternatively: Hexadecanoyl-[acp] + NADP+ <=> trans-Hexadec-2-enoyl-[acp] + NADPH + H+ (R04970, EC 1.3.1.10). Catalysed by enoyl-[acyl-carrier protein] reductase I: AOX59_18075.

[Reaction sequence 2 (genes listed for only part of it)]
Step 1: Catechol <=> 2-Hydroxymuconate semialdehyde. Catechol + Oxygen <=> 2-Hydroxymuconate semialdehyde (R00816, EC 1.13.11.2). Catalysed by catechol 2,3-dioxygenase: AOX59_08265; catechol 2,3-dioxygenase: AOX59_12310.
Step 2: 2-Hydroxymuconate semialdehyde <=> 2-Hydroxymuconate. 2-Hydroxymuconate semialdehyde + NAD+ + H2O <=> 2-Hydroxymuconate + NADH + H+ (R02762, EC 1.2.1.85). Catalysed by aminomuconate-semialdehyde/2-hydroxymuconate-6-semialdehyde dehydrogenase: AOX59_17235.
Step 3: 2-Hydroxymuconate <=> gamma-Oxalocrotonate (R03966, EC 5.3.2.6). Catalysed by 4-oxalocrotonate tautomerase: AOX59_17260.
Step 4: gamma-Oxalocrotonate <=> 2-Hydroxy-2,4-pentadienoate. gamma-Oxalocrotonate <=> 2-Hydroxy-2,4-pentadienoate + CO2 (R02602, EC 4.1.1.77). Catalysed by 2-oxo-3-hexenedioate decarboxylase: AOX59_17255.
Step 5: 2-Hydroxy-2,4-pentadienoate <=> 4-Hydroxy-2-oxopentanoate. 2-Hydroxy-2,4-pentadienoate + H2O <=> 4-Hydroxy-2-oxopentanoate (R02601, EC 4.2.1.80). Catalysed by 2-keto-4-pentenoate hydratase: AOX59_12430, AOX59_17240.
Step 6: 4-Hydroxy-2-oxopentanoate <=> Pyruvate + Acetaldehyde. Acetaldehyde + Pyruvate <=> 4-Hydroxy-2-oxopentanoate (R00750, EC 4.1.3.39). Catalysed by 4-hydroxy 2-oxovalerate aldolase: AOX59_17250.
Step 7: Acetaldehyde <=> Acetyl-CoA. Acetaldehyde + CoA + NAD+ <=> Acetyl-CoA + NADH + H+ (R00228, EC 1.2.1.10). Catalysed by acetaldehyde/propanal dehydrogenase: AOX59_17245.
Step 8: New starting compound: 4-Methylcatechol <=> 2-Hydroxy-5-methyl-cis,cis-muconic semialdehyde. 4-Methylcatechol + Oxygen <=> 2-Hydroxy-5-methyl-cis,cis-muconic semialdehyde (R05295, EC 1.13.11.2). Catalysed by catechol 2,3-dioxygenase: AOX59_08265; catechol 2,3-dioxygenase: AOX59_12310.
Step 9: 2-Hydroxy-5-methyl-cis,cis-muconic semialdehyde <=> 2-Hydroxy-5-methyl-cis,cis-muconate. 2-Hydroxy-5-methyl-cis,cis-muconic semialdehyde + NAD+ + H2O <=> 2-Hydroxy-5-methyl-cis,cis-muconate + NADH + H+ (R05353, EC 1.2.1.85). Catalysed by aminomuconate-semialdehyde/2-hydroxymuconate-6-semialdehyde dehydrogenase: AOX59_17235.
Step 10: 2-Hydroxy-5-methyl-cis,cis-muconate <=> 2-Oxo-5-methyl-cis-muconate (R05389, EC 5.3.2.6). Catalysed by 4-oxalocrotonate tautomerase: AOX59_17260.
Step 11: 2-Oxo-5-methyl-cis-muconate <=> 2-Hydroxy-cis-hex-2,4-dienoate. 2-Oxo-5-methyl-cis-muconate <=> 2-Hydroxy-cis-hex-2,4-dienoate + CO2 (R05374, EC 4.1.1.77). Catalysed by 2-oxo-3-hexenedioate decarboxylase: AOX59_17255.
Step 12: 2-Hydroxy-cis-hex-2,4-dienoate <=> 4-Hydroxy-2-oxohexanoic acid. Reaction R05864. No gene is listed for this step.
Step 13: 4-Hydroxy-2-oxohexanoic acid <=> Pyruvate + Propanal. Reaction R05298. No gene is listed for this step.
Step 14: Propanal <=> Propanoyl-CoA. Propanal + NAD+ + CoA <=> Propanoyl-CoA + NADH + H+ (R09097, EC 1.2.1.87). Catalysed by acetaldehyde/propanal dehydrogenase: AOX59_17245.

[Reaction sequence 3]
Step 1: Pyruvate <=> (S)-2-Acetolactate. (S)-2-Acetolactate + CO2 <=> 2 Pyruvate (R00226, EC 2.2.1.6). Catalysed by acetolactate synthase I/II/III large subunit: AOX59_13965, AOX59_16515, AOX59_17595; acetolactate synthase I/III small subunit: AOX59_17600.
Step 2: (S)-2-Acetolactate <=> 3-Hydroxy-3-methyl-2-oxobutanoic acid (R05071, EC 1.1.1.86). Catalysed by ketol-acid reductoisomerase: AOX59_17605.
Step 3: 3-Hydroxy-3-methyl-2-oxobutanoic acid => (R)-2,3-Dihydroxy-3-methylbutanoate. (R)-2,3-Dihydroxy-3-methylbutanoate + NADP+ <=> 3-Hydroxy-3-methyl-2-oxobutanoic acid + NADPH + H+ (R04440, EC 1.1.1.86). Catalysed by ketol-acid reductoisomerase: AOX59_17605.
  Alternative to steps 2-3: (S)-2-Acetolactate => (R)-2,3-Dihydroxy-3-methylbutanoate. (R)-2,3-Dihydroxy-3-methylbutanoate + NADP+ <=> (S)-2-Acetolactate + NADPH + H+ (R04439, EC 1.1.1.86). Catalysed by ketol-acid reductoisomerase: AOX59_17605.
Step 4: (R)-2,3-Dihydroxy-3-methylbutanoate <=> 3-Methyl-2-oxobutanoic acid. (R)-2,3-Dihydroxy-3-methylbutanoate <=> 3-Methyl-2-oxobutanoic acid + H2O (R04441, EC 4.2.1.9). Catalysed by dihydroxy-acid dehydratase: AOX59_17590.
Step 5: 3-Methyl-2-oxobutanoic acid <=> L-Valine. L-Valine + 2-Oxoglutarate <=> 3-Methyl-2-oxobutanoic acid + L-Glutamate (R01214, EC 2.6.1.42). Catalysed by branched-chain amino acid aminotransferase: AOX59_17580.
Step 6: New starting compound: 2-Oxobutanoate <=> (S)-2-Aceto-2-hydroxybutanoate. Pyruvate + 2-Oxobutanoate <=> (S)-2-Aceto-2-hydroxybutanoate + CO2 (R08648, EC 2.2.1.6). Catalysed by acetolactate synthase I/II/III large subunit: AOX59_13965, AOX59_16515, AOX59_17595; acetolactate synthase I/III small subunit: AOX59_17600.
Step 7: (S)-2-Aceto-2-hydroxybutanoate <=> (R)-3-Hydroxy-3-methyl-2-oxopentanoate (R05069, EC 1.1.1.86). Catalysed by ketol-acid reductoisomerase: AOX59_17605.
Step 8: (R)-3-Hydroxy-3-methyl-2-oxopentanoate => (R)-2,3-Dihydroxy-3-methylpentanoate. (R)-2,3-Dihydroxy-3-methylpentanoate + NADP+ <=> (R)-3-Hydroxy-3-methyl-2-oxopentanoate + NADPH + H+ (R05068, EC 1.1.1.86). Catalysed by ketol-acid reductoisomerase: AOX59_17605.
Step 9: (R)-2,3-Dihydroxy-3-methylpentanoate <=> (S)-3-Methyl-2-oxopentanoic acid. (R)-2,3-Dihydroxy-3-methylpentanoate <=> (S)-3-Methyl-2-oxopentanoic acid + H2O (R05070, EC 4.2.1.9). Catalysed by dihydroxy-acid dehydratase: AOX59_17590.
Step 10: (S)-3-Methyl-2-oxopentanoic acid <=> L-Isoleucine. L-Isoleucine + 2-Oxoglutarate <=> (S)-3-Methyl-2-oxopentanoic acid + L-Glutamate (R02199, EC 2.6.1.42). Catalysed by branched-chain amino acid aminotransferase: AOX59_17580.

[Reaction sequence 4]
Step 1: 5-Phospho-alpha-D-ribose 1-diphosphate + L-Glutamine <=> 5-Phosphoribosylamine. 5-Phosphoribosylamine + Diphosphate + L-Glutamate <=> L-Glutamine + 5-Phospho-alpha-D-ribose 1-diphosphate + H2O (R01072, EC 2.4.2.14). Catalysed by amidophosphoribosyltransferase: AOX59_10875.
Step 2: 5-Phosphoribosylamine <=> 5'-Phosphoribosylglycinamide. ATP + 5-Phosphoribosylamine + Glycine <=> ADP + Orthophosphate + 5'-Phosphoribosylglycinamide (R04144, EC 6.3.4.13). Catalysed by phosphoribosylamine---glycine ligase: AOX59_10855.
Step 3: 5'-Phosphoribosylglycinamide <=> 5'-Phosphoribosyl-N-formylglycinamide. 10-Formyltetrahydrofolate + 5'-Phosphoribosylglycinamide <=> Tetrahydrofolate + 5'-Phosphoribosyl-N-formylglycinamide (R04325, EC 2.1.2.2). Catalysed by phosphoribosylglycinamide formyltransferase 1: AOX59_10865.
Step 4: 5'-Phosphoribosyl-N-formylglycinamide <=> 2-(Formamido)-N1-(5'-phosphoribosyl)acetamidine. ATP + 5'-Phosphoribosyl-N-formylglycinamide + L-Glutamine + H2O <=> ADP + Orthophosphate + 2-(Formamido)-N1-(5'-phosphoribosyl)acetamidine + L-Glutamate (R04463, EC 6.3.5.3). Catalysed by phosphoribosylformylglycinamidine synthase subunit PurS: AOX59_10890; phosphoribosylformylglycinamidine synthase subunit PurQ / glutaminase: AOX59_10885; phosphoribosylformylglycinamidine synthase subunit PurL: AOX59_10880.
Step 5: 2-(Formamido)-N1-(5'-phosphoribosyl)acetamidine <=> Aminoimidazole ribotide. ATP + 2-(Formamido)-N1-(5'-phosphoribosyl)acetamidine <=> ADP + Orthophosphate + Aminoimidazole ribotide (R04208, EC 6.3.3.1). Catalysed by phosphoribosylformylglycinamidine cyclo-ligase: AOX59_10870.
Step 6: Aminoimidazole ribotide <=> 5-Carboxyamino-1-(5-phospho-D-ribosyl)imidazole. ATP + Aminoimidazole ribotide + HCO3- <=> ADP + Orthophosphate + 5-Carboxyamino-1-(5-phospho-D-ribosyl)imidazole (R07404, EC 6.3.4.18). Catalysed by 5-(carboxyamino)imidazole ribonucleotide synthase: AOX59_10905.
Step 7: 5-Carboxyamino-1-(5-phospho-D-ribosyl)imidazole <=> 1-(5-Phospho-D-ribosyl)-5-amino-4-imidazolecarboxylate (R07405, EC 5.4.99.18). Catalysed by 5-(carboxyamino)imidazole ribonucleotide mutase: AOX59_10910.
Step 8: 1-(5-Phospho-D-ribosyl)-5-amino-4-imidazolecarboxylate <=> 1-(5'-Phosphoribosyl)-5-amino-4-(N-succinocarboxamide)-imidazole. ATP + 1-(5-Phospho-D-ribosyl)-5-amino-4-imidazolecarboxylate + L-Aspartate <=> ADP + Orthophosphate + 1-(5'-Phosphoribosyl)-5-amino-4-(N-succinocarboxamide)-imidazole (R04591, EC 6.3.2.6). Catalysed by phosphoribosylaminoimidazole-succinocarboxamide synthase: AOX59_10895.
Step 9: 1-(5'-Phosphoribosyl)-5-amino-4-(N-succinocarboxamide)-imidazole <=> 1-(5'-Phosphoribosyl)-5-amino-4-imidazolecarboxamide. 1-(5'-Phosphoribosyl)-5-amino-4-(N-succinocarboxamide)-imidazole <=> Fumarate + 1-(5'-Phosphoribosyl)-5-amino-4-imidazolecarboxamide (R04559, EC 4.3.2.2). Catalysed by adenylosuccinate lyase: AOX59_10900.
Step 10: 1-(5'-Phosphoribosyl)-5-amino-4-imidazolecarboxamide <=> 1-(5'-Phosphoribosyl)-5-formamido-4-imidazolecarboxamide. 10-Formyltetrahydrofolate + 1-(5'-Phosphoribosyl)-5-amino-4-imidazolecarboxamide <=> Tetrahydrofolate + 1-(5'-Phosphoribosyl)-5-formamido-4-imidazolecarboxamide (R04560, EC 2.1.2.3). Catalysed by phosphoribosylaminoimidazolecarboxamide formyltransferase / IMP cyclohydrolase: purH (AOX59_10860).
Step 11: 1-(5'-Phosphoribosyl)-5-formamido-4-imidazolecarboxamide <=> IMP. IMP + H2O <=> 1-(5'-Phosphoribosyl)-5-formamido-4-imidazolecarboxamide (R01127, EC 3.5.4.10). Catalysed by phosphoribosylaminoimidazolecarboxamide formyltransferase / IMP cyclohydrolase: purH.

[Reaction sequence 5]
Step 1: GTP <=> 2,5-Diamino-6-(5-phospho-D-ribosylamino)pyrimidin-4(3H)-one. GTP + 4 H2O <=> Formate + 2,5-Diamino-6-(5-phospho-D-ribosylamino)pyrimidin-4(3H)-one + 2 Orthophosphate (R00425, EC 3.5.4.25). Catalysed by 3,4-dihydroxy 2-butanone 4-phosphate synthase / GTP cyclohydrolase II: AOX59_10550.
Step 2: 2,5-Diamino-6-(5-phospho-D-ribosylamino)pyrimidin-4(3H)-one <=> 5-Amino-6-(5'-phosphoribosylamino)uracil. 2,5-Diamino-6-(5-phospho-D-ribosylamino)pyrimidin-4(3H)-one + H2O <=> 5-Amino-6-(5'-phosphoribosylamino)uracil + Ammonia (R03459, EC 3.5.4.26). Catalysed by diaminohydroxyphosphoribosylaminopyrimidine deaminase / 5-amino-6-(5-phosphoribosylamino)uracil reductase: AOX59_10560.
Step 3: 5-Amino-6-(5'-phosphoribosylamino)uracil <=> 5-Amino-6-(5'-phospho-D-ribitylamino)uracil. 5-Amino-6-(5'-phospho-D-ribitylamino)uracil + NADP+ <=> 5-Amino-6-(5'-phosphoribosylamino)uracil + NADPH + H+ (R03458, EC 1.1.1.193). Catalysed by diaminohydroxyphosphoribosylaminopyrimidine deaminase / 5-amino-6-(5-phosphoribosylamino)uracil reductase: AOX59_10560.
Step 4: 5-Amino-6-(5'-phospho-D-ribitylamino)uracil <=> 5-Amino-6-(1-D-ribitylamino)uracil. 5-Amino-6-(5'-phospho-D-ribitylamino)uracil + H2O <=> 5-Amino-6-(1-D-ribitylamino)uracil + Orthophosphate (R07280, EC 3.1.3.104). Catalysed by 5-amino-6-(5-phospho-D-ribitylamino)uracil phosphatase: AOX59_08600, AOX59_18145.
Step 5: New starting compound: D-Ribulose 5-phosphate <=> L-3,4-Dihydroxybutan-2-one 4-phosphate. D-Ribulose 5-phosphate <=> L-3,4-Dihydroxybutan-2-one 4-phosphate + Formate (R07281, EC 4.1.99.12). Catalysed by 3,4-dihydroxy 2-butanone 4-phosphate synthase / GTP cyclohydrolase II: AOX59_10550.
Step 6: 5-Amino-6-(1-D-ribitylamino)uracil + L-3,4-Dihydroxybutan-2-one 4-phosphate <=> 6,7-Dimethyl-8-(D-ribityl)lumazine. 5-Amino-6-(1-D-ribitylamino)uracil + L-3,4-Dihydroxybutan-2-one 4-phosphate <=> 6,7-Dimethyl-8-(D-ribityl)lumazine + 2 H2O + Orthophosphate (R04457, EC 2.5.1.78). Catalysed by 6,7-dimethyl-8-ribityllumazine synthase: ribH (AOX59_10545).
Step 7: 6,7-Dimethyl-8-(D-ribityl)lumazine <=> Riboflavin. 2 6,7-Dimethyl-8-(D-ribityl)lumazine <=> Riboflavin + 5-Amino-6-(1-D-ribitylamino)uracil (R00066, EC 2.5.1.9). Catalysed by riboflavin synthase: AOX59_10555.
Step 8: Riboflavin <=> FMN. ATP + Riboflavin <=> ADP + FMN (R00549, EC 2.7.1.26). Catalysed by riboflavin kinase / FMN adenylyltransferase: AOX59_01975.
Step 9: FMN <=> FAD. ATP + FMN <=> Diphosphate + FAD (R00161, EC 2.7.7.2). Catalysed by riboflavin kinase / FMN adenylyltransferase: AOX59_01975.

[Reaction sequence 6]
Step 1: Oxaloacetate <=> Phosphoenolpyruvate. ATP + Oxaloacetate <=> ADP + Phosphoenolpyruvate + CO2 (R00341, EC 4.1.1.49). Catalysed by phosphoenolpyruvate carboxykinase (ATP): AOX59_07320.
Step 2: Phosphoenolpyruvate <=> 2-Phospho-D-glycerate. 2-Phospho-D-glycerate <=> Phosphoenolpyruvate + H2O (R00658, EC 4.2.1.11). Catalysed by enolase 1/2/3: eno (AOX59_18620).
Step 3: 2-Phospho-D-glycerate <=> 3-Phospho-D-glycerate (R01518, EC 5.4.2.11, 5.4.2.12). Catalysed by 2,3-bisphosphoglycerate-independent phosphoglycerate mutase: AOX59_18615; 2,3-bisphosphoglycerate-dependent phosphoglycerate mutase: AOX59_12175.
Step 4: 3-Phospho-D-glycerate <=> 3-Phospho-D-glyceroyl phosphate. ATP + 3-Phospho-D-glycerate <=> ADP + 3-Phospho-D-glyceroyl phosphate (R01512, EC 2.7.2.3). Catalysed by phosphoglycerate kinase: pgk (AOX59_18605).
Step 5: 3-Phospho-D-glyceroyl phosphate <=> D-Glyceraldehyde 3-phosphate. D-Glyceraldehyde 3-phosphate + Orthophosphate + NAD+ <=> 3-Phospho-D-glyceroyl phosphate + NADH + H+ (R01061, EC 1.2.1.12, 1.2.1.59). Catalysed by glyceraldehyde 3-phosphate dehydrogenase (phosphorylating): AOX59_18600; glyceraldehyde-3-phosphate dehydrogenase (NAD(P)+) (phosphorylating): AOX59_06730. Alternatively: D-Glyceraldehyde 3-phosphate + Orthophosphate + NADP+ <=> 3-Phospho-D-glyceroyl phosphate + NADPH + H+ (R01063, EC 1.2.1.59). Catalysed by glyceraldehyde-3-phosphate dehydrogenase (NAD(P)+) (phosphorylating): AOX59_06730.
Step 6: D-Glyceraldehyde 3-phosphate <=> Glycerone phosphate (R01015, EC 5.3.1.1). Catalysed by triosephosphate isomerase (TIM): tpiA (AOX59_18610).
Step 7: Glycerone phosphate + D-Glyceraldehyde 3-phosphate <=> D-Fructose 1,6-bisphosphate. D-Fructose 1,6-bisphosphate <=> Glycerone phosphate + D-Glyceraldehyde 3-phosphate (R01068, EC 4.1.2.13). Catalysed by fructose-bisphosphate aldolase, class I: AOX59_17205.
Step 8: D-Fructose 1,6-bisphosphate <=> D-Fructose 6-phosphate. D-Fructose 1,6-bisphosphate + H2O <=> D-Fructose 6-phosphate + Orthophosphate (R00762, EC 3.1.3.11). Catalysed by fructose-1,6-bisphosphatase II: glpX (AOX59_15605), AOX59_16815.

[Reaction sequence 7]
Step 1: L-Glutamyl-tRNA(Glu) <=> (S)-4-Amino-5-oxopentanoate. L-Glutamyl-tRNA(Glu) + NADPH + H+ <=> (S)-4-Amino-5-oxopentanoate + tRNA(Glu) + NADP+ (R04109, EC 1.2.1.70). Catalysed by glutamyl-tRNA reductase: AOX59_06135.
Step 2: (S)-4-Amino-5-oxopentanoate <=> 5-Aminolevulinate. 5-Aminolevulinate <=> (S)-4-Amino-5-oxopentanoate (R02272, EC 5.4.3.8). Catalysed by glutamate-1-semialdehyde 2,1-aminomutase: AOX59_06110, AOX59_10280.
Step 3: 5-Aminolevulinate <=> Porphobilinogen. 2 5-Aminolevulinate <=> Porphobilinogen + 2 H2O (R00036, EC 4.2.1.24). Catalysed by porphobilinogen synthase: AOX59_06115.
Step 4: Porphobilinogen <=> Hydroxymethylbilane. 4 Porphobilinogen + H2O <=> Hydroxymethylbilane + 4 Ammonia (R00084, EC 2.5.1.61). Catalysed by hydroxymethylbilane synthase: AOX59_06125.
Step 5: Hydroxymethylbilane <=> Uroporphyrinogen III. Hydroxymethylbilane <=> Uroporphyrinogen III + H2O (R03165, EC 4.2.1.75). Catalysed by uroporphyrinogen-III synthase: AOX59_06120, AOX59_10740.
Step 6: Uroporphyrinogen III <=> Coproporphyrinogen III. Uroporphyrinogen III <=> Coproporphyrinogen III + 4 CO2 (R03197, EC 4.1.1.37). Catalysed by uroporphyrinogen decarboxylase: AOX59_08725.
Step 7: Coproporphyrinogen III <=> Coproporphyrin III. Coproporphyrinogen III + 3 Oxygen <=> Coproporphyrin III + 3 Hydrogen peroxide (R04178, EC 1.3.3.15). Catalysed by protoporphyrinogen/coproporphyrinogen III oxidase: AOX59_08715.
Step 8: Coproporphyrin III <=> Fe-coproporphyrin III. Fe-coproporphyrin III + 2 H+ <=> Coproporphyrin III + Fe2+ (R11329, EC 4.99.1.9). Catalysed by protoporphyrin/coproporphyrin ferrochelatase: AOX59_08720.
Step 9: Fe-coproporphyrin III <=> Heme. Fe-coproporphyrin III + 2 Hydrogen peroxide <=> Heme + 2 CO2 + 4 H2O (R11522, EC 1.3.98.5). Catalysed by hydrogen peroxide-dependent heme synthase: AOX59_15485.

[Reaction sequence 8]
Step 1: ADP <=> dADP. dADP + Thioredoxin disulfide + H2O <=> Thioredoxin + ADP (R02017, EC 1.17.4.1). Catalysed by ribonucleoside-diphosphate reductase alpha chain: AOX59_14570; ribonucleoside-diphosphate reductase beta chain: AOX59_14580.
Step 2: dADP <=> dATP. ATP + dADP <=> ADP + dATP (R01137, EC 2.7.4.6). Catalysed by nucleoside-diphosphate kinase: AOX59_04660.
Step 3: New starting compound: GDP <=> dGDP. dGDP + Thioredoxin disulfide + H2O <=> GDP + Thioredoxin (R02019, EC 1.17.4.1). Catalysed by ribonucleoside-diphosphate reductase alpha chain: AOX59_14570; ribonucleoside-diphosphate reductase beta chain: AOX59_14580.
Step 4: dGDP <=> dGTP. ATP + dGDP <=> ADP + dGTP (R01857, EC 2.7.4.6). Catalysed by nucleoside-diphosphate kinase: AOX59_04660.
Step 5: New starting compound: CDP <=> dCDP. dCDP + Thioredoxin disulfide + H2O <=> Thioredoxin + CDP (R02024, EC 1.17.4.1). Catalysed by ribonucleoside-diphosphate reductase alpha chain: AOX59_14570; ribonucleoside-diphosphate reductase beta chain: AOX59_14580.
Step 6: dCDP <=> dCTP. ATP + dCDP <=> ADP + dCTP (R02326, EC 2.7.4.6). Catalysed by nucleoside-diphosphate kinase: AOX59_04660.
Step 7: New starting compound: UDP <=> dUDP. dUDP + Thioredoxin disulfide + H2O <=> Thioredoxin + UDP (R02018, EC 1.17.4.1). Catalysed by ribonucleoside-diphosphate reductase alpha chain: AOX59_14570; ribonucleoside-diphosphate reductase beta chain: AOX59_14580.
Step 8: dUDP <=> dUTP. ATP + dUDP <=> ADP + dUTP (R02331, EC 2.7.4.6). Catalysed by nucleoside-diphosphate kinase: AOX59_04660.

[Reaction sequence 9]
Step 1: L-Glutamyl-tRNA(Glu) <=> (S)-4-Amino-5-oxopentanoate. Reaction R04109 (AOX59_06135), as in step 1 of reaction sequence 7.
Step 2: (S)-4-Amino-5-oxopentanoate <=> 5-Aminolevulinate. Reaction R02272 (AOX59_06110, AOX59_10280), as in step 2 of reaction sequence 7.
Step 3: 5-Aminolevulinate <=> Porphobilinogen. Reaction R00036 (AOX59_06115), as in step 3 of reaction sequence 7.
Step 4: Porphobilinogen <=> Hydroxymethylbilane. Reaction R00084 (AOX59_06125), as in step 4 of reaction sequence 7.
Step 5: Hydroxymethylbilane <=> Uroporphyrinogen III. Reaction R03165 (AOX59_06120, AOX59_10740), as in step 5 of reaction sequence 7.
Step 6: Uroporphyrinogen III <=> Precorrin 2. 2 S-Adenosyl-L-methionine + Uroporphyrinogen III <=> 2 S-Adenosyl-L-homocysteine + Precorrin 2 (R03194, EC 2.1.1.107). Catalysed by uroporphyrin-III C-methyltransferase: AOX59_10755.
Step 7: Precorrin 2 <=> Sirohydrochlorin. Precorrin 2 + NAD+ <=> Sirohydrochlorin + NADH + H+ (R03947, EC 1.3.1.76). Catalysed by precorrin-2 dehydrogenase: AOX59_10745.
Step 8: Sirohydrochlorin <=> Siroheme. Siroheme + 2 H+ <=> Fe2+ + Sirohydrochlorin (R02864, EC 4.99.1.4). Catalysed by sirohydrochlorin ferrochelatase: AOX59_10750.

[Reaction sequence 10]
Step 1: L-Aspartate <=> 4-Phospho-L-aspartate. ATP + L-Aspartate <=> ADP + 4-Phospho-L-aspartate (R00480, EC 2.7.2.4). Catalysed by aspartate kinase: AOX59_02595, AOX59_05080.
Step 2: 4-Phospho-L-aspartate <=> L-Aspartate 4-semialdehyde. L-Aspartate 4-semialdehyde + Orthophosphate + NADP+ <=> 4-Phospho-L-aspartate + NADPH + H+ (R02291, EC 1.2.1.11). Catalysed by aspartate-semialdehyde dehydrogenase: AOX59_02590.
Step 3: L-Aspartate 4-semialdehyde <=> (2S,4S)-4-Hydroxy-2,3,4,5-tetrahydrodipicolinate. L-Aspartate 4-semialdehyde + Pyruvate <=> (2S,4S)-4-Hydroxy-2,3,4,5-tetrahydrodipicolinate + H2O (R10147, EC 4.3.3.7). Catalysed by 4-hydroxy-tetrahydrodipicolinate synthase: AOX59_02600, AOX59_14565, AOX59_16555.
Step 4: (2S,4S)-4-Hydroxy-2,3,4,5-tetrahydrodipicolinate <=> 2,3,4,5-Tetrahydrodipicolinate. 2,3,4,5-Tetrahydrodipicolinate + NAD+ + H2O <=> (2S,4S)-4-Hydroxy-2,3,4,5-tetrahydrodipicolinate + NADH + H+ (R04198, EC 1.17.1.8). Catalysed by 4-hydroxy-tetrahydrodipicolinate reductase: AOX59_04575. Alternatively: 2,3,4,5-Tetrahydrodipicolinate + NADP+ + H2O <=> (2S,4S)-4-Hydroxy-2,3,4,5-tetrahydrodipicolinate + NADPH + H+ (R04199, EC 1.17.1.8). Catalysed by 4-hydroxy-tetrahydrodipicolinate reductase: AOX59_04575.
Step 5: 2,3,4,5-Tetrahydrodipicolinate <=> L-2-Amino-6-oxoheptanedioate. L-2-Amino-6-oxoheptanedioate <=> 2,3,4,5-Tetrahydrodipicolinate + H2O (R04336). Non-enzymatic.
Step 6: L-2-Amino-6-oxoheptanedioate <=> meso-2,6-Diaminoheptanedioate. meso-2,6-Diaminoheptanedioate + NADP+ + H2O <=> L-2-Amino-6-oxoheptanedioate + Ammonia + NADPH + H+ (R02755, EC 1.4.1.16). Catalysed by diaminopimelate dehydrogenase: AOX59_10155.
Step 7: meso-2,6-Diaminoheptanedioate <=> L-Lysine. meso-2,6-Diaminoheptanedioate <=> L-Lysine + CO2 (R00451, EC 4.1.1.20). Catalysed by diaminopimelate decarboxylase: AOX59_04885.

[Reaction sequence 11]
Step 1: Phosphoenolpyruvate + D-Erythrose 4-phosphate <=> 2-Dehydro-3-deoxy-D-arabino-heptonate 7-phosphate. Phosphoenolpyruvate + D-Erythrose 4-phosphate + H2O <=> 2-Dehydro-3-deoxy-D-arabino-heptonate 7-phosphate + Orthophosphate (R01826, EC 2.5.1.54). Catalysed by 3-deoxy-7-phosphoheptulonate synthase / chorismate mutase: AOX59_07015.
Step 2: 2-Dehydro-3-deoxy-D-arabino-heptonate 7-phosphate <=> 3-Dehydroquinate. 2-Dehydro-3-deoxy-D-arabino-heptonate 7-phosphate <=> 3-Dehydroquinate + Orthophosphate (R03083, EC 4.2.3.4). Catalysed by 3-dehydroquinate synthase: AOX59_04650.
Step 3: 3-Dehydroquinate <=> 3-Dehydroshikimate. 3-Dehydroquinate <=> 3-Dehydroshikimate + H2O (R03084, EC 4.2.1.10). Catalysed by 3-dehydroquinate dehydratase II: AOX59_05210.
Step 4: 3-Dehydroshikimate <=> Shikimate. Shikimate + NADP+ <=> 3-Dehydroshikimate + NADPH + H+ (R02413, EC 1.1.1.25). Catalysed by shikimate dehydrogenase: AOX59_05730.
Step 5: Shikimate <=> Shikimate 3-phosphate. ATP + Shikimate <=> ADP + Shikimate 3-phosphate (R02412, EC 2.7.1.71). Catalysed by shikimate kinase: AOX59_05285.

This pathway is Metabolic pathways - Lentibacillus amyloliquefaciens.
KEGG pathway lao01100
Class: Pathway map
